Inositol phosphate metabolism in Saccharomyces cerevisiae S288C (part 2 of 2)
Subsystem of Model Exported from COBRA Toolbox (hongzhonglu/yeast_GEM_multi_omics_analysis), a genome-scale metabolic model of Saccharomyces cerevisiae S288C. It holds 144 reactions and 14 genes.

- H2O + 1-phosphatidyl-1D-myo-inositol 3,5-bisphosphate (1-16:1, 2-16:1) -> 2 H+ + phosphate + 1-phosphatidyl-1D-myo-inositol 3-phosphate (1-16:1, 2-16:1) in the cytoplasm. PI 3,5-P2 phosphatase (1-16:1, 2-16:1), cytoplasm, encoded by INP52 or INP53. model.S(601,1859) curated (PR #222)
- H2O + 1-phosphatidyl-1D-myo-inositol 3-phosphate (1-16:1, 2-16:1) -> 2 H+ + phosphate + 1-phosphatidyl-1D-myo-inositol (1-16:1, 2-16:1) in the cytoplasm. PI 3-P phosphatase (1-16:1, 2-16:1), cytoplasm, encoded by YMR1 or INP52 or INP53. model.S(601,1795) curated (PR #222)
- H2O + 1-phosphatidyl-1D-myo-inositol 3,5-bisphosphate (1-18:0, 2-16:1) -> 2 H+ + phosphate + 1-phosphatidyl-1D-myo-inositol 3-phosphate (1-18:0, 2-16:1) in the cytoplasm. PI 3,5-P2 phosphatase (1-18:0, 2-16:1), cytoplasm, encoded by INP52 or INP53. model.S(601,1860) curated (PR #222)
- H2O + 1-phosphatidyl-1D-myo-inositol 3-phosphate (1-18:0, 2-16:1) -> 2 H+ + phosphate + 1-phosphatidyl-1D-myo-inositol (1-18:0, 2-16:1) in the cytoplasm. PI 3-P phosphatase (1-18:0, 2-16:1), cytoplasm, encoded by YMR1 or INP52 or INP53. model.S(601,1796) curated (PR #222)
- H2O + 1-phosphatidyl-1D-myo-inositol 3,5-bisphosphate (1-18:1, 2-16:1) -> 2 H+ + phosphate + 1-phosphatidyl-1D-myo-inositol 3-phosphate (1-18:1, 2-16:1) in the cytoplasm. PI 3,5-P2 phosphatase (1-18:1, 2-16:1), cytoplasm, encoded by INP52 or INP53. model.S(601,1861) curated (PR #222)
- H2O + 1-phosphatidyl-1D-myo-inositol 3-phosphate (1-18:1, 2-16:1) -> 2 H+ + phosphate + 1-phosphatidyl-1D-myo-inositol (1-18:1, 2-16:1) in the cytoplasm. PI 3-P phosphatase (1-18:1, 2-16:1), cytoplasm, encoded by YMR1 or INP52 or INP53. model.S(601,1797) curated (PR #222)
- H2O + 1-phosphatidyl-1D-myo-inositol 3,5-bisphosphate (1-16:0, 2-18:1) -> 2 H+ + phosphate + 1-phosphatidyl-1D-myo-inositol 3-phosphate (1-16:0, 2-18:1) in the cytoplasm. PI 3,5-P2 phosphatase (1-16:0, 2-18:1), cytoplasm, encoded by INP52 or INP53. model.S(601,1862) curated (PR #222)
- H2O + 1-phosphatidyl-1D-myo-inositol 3-phosphate (1-16:0, 2-18:1) -> 2 H+ + phosphate + 1-phosphatidyl-1D-myo-inositol (1-16:0, 2-18:1) in the cytoplasm. PI 3-P phosphatase (1-16:0, 2-18:1), cytoplasm, encoded by YMR1 or INP52 or INP53. model.S(601,1798) curated (PR #222)
- H2O + 1-phosphatidyl-1D-myo-inositol 3,5-bisphosphate (1-16:1, 2-18:1) -> 2 H+ + phosphate + 1-phosphatidyl-1D-myo-inositol 3-phosphate (1-16:1, 2-18:1) in the cytoplasm. PI 3,5-P2 phosphatase (1-16:1, 2-18:1), cytoplasm, encoded by INP52 or INP53. model.S(601,1863) curated (PR #222)
- H2O + 1-phosphatidyl-1D-myo-inositol 3-phosphate (1-16:1, 2-18:1) -> 2 H+ + phosphate + 1-phosphatidyl-1D-myo-inositol (1-16:1, 2-18:1) in the cytoplasm. PI 3-P phosphatase (1-16:1, 2-18:1), cytoplasm, encoded by YMR1 or INP52 or INP53. model.S(601,1799) curated (PR #222)
- H2O + 1-phosphatidyl-1D-myo-inositol 3,5-bisphosphate (1-18:0, 2-18:1) -> 2 H+ + phosphate + 1-phosphatidyl-1D-myo-inositol 3-phosphate (1-18:0, 2-18:1) in the cytoplasm. PI 3,5-P2 phosphatase (1-18:0, 2-18:1), cytoplasm, encoded by INP52 or INP53. model.S(601,1864) curated (PR #222)
- H2O + 1-phosphatidyl-1D-myo-inositol 3-phosphate (1-18:0, 2-18:1) -> 2 H+ + phosphate + 1-phosphatidyl-1D-myo-inositol (1-18:0, 2-18:1) in the cytoplasm. PI 3-P phosphatase (1-18:0, 2-18:1), cytoplasm, encoded by YMR1 or INP52 or INP53. model.S(601,1800) curated (PR #222)
- H2O + 1-phosphatidyl-1D-myo-inositol 3,5-bisphosphate (1-18:1, 2-18:1) -> 2 H+ + phosphate + 1-phosphatidyl-1D-myo-inositol 3-phosphate (1-18:1, 2-18:1) in the cytoplasm. PI 3,5-P2 phosphatase (1-18:1, 2-18:1), cytoplasm, encoded by INP52 or INP53. model.S(601,1865) curated (PR #222)
- H2O + 1-phosphatidyl-1D-myo-inositol 3-phosphate (1-18:1, 2-18:1) -> 2 H+ + phosphate + 1-phosphatidyl-1D-myo-inositol (1-18:1, 2-18:1) in the cytoplasm. PI 3-P phosphatase (1-18:1, 2-18:1), cytoplasm, encoded by YMR1 or INP52 or INP53. model.S(601,1801) curated (PR #222)
- H2O + 1-phosphatidyl-1D-myo-inositol 4,5-bisphosphate (1-16:0, 2-16:1) -> 2 H+ + phosphate + 1-phosphatidyl-1D-myo-inositol 4-phosphate (1-16:0, 2-16:1) in the cytoplasm. PI 4,5-P2 phosphatase (1-16:0, 2-16:1), cytoplasm, encoded by INP51 or INP52 or INP53. model.S(601,1874) curated (PR #222)
- H2O + 1-phosphatidyl-1D-myo-inositol 4-phosphate (1-16:0, 2-16:1) -> 2 H+ + phosphate + 1-phosphatidyl-1D-myo-inositol (1-16:0, 2-16:1) in the cytoplasm. PI 4-P phosphatase (1-16:0, 2-16:1), cytoplasm, encoded by INP52 or INP53. model.S(601,1826) curated (PR #222)
- H2O + 1-phosphatidyl-1D-myo-inositol 4,5-bisphosphate (1-16:1, 2-16:1) -> 2 H+ + phosphate + 1-phosphatidyl-1D-myo-inositol 4-phosphate (1-16:1, 2-16:1) in the cytoplasm. PI 4,5-P2 phosphatase (1-16:1, 2-16:1), cytoplasm, encoded by INP51 or INP52 or INP53. model.S(601,1875) curated (PR #222)
- H2O + 1-phosphatidyl-1D-myo-inositol 4-phosphate (1-16:1, 2-16:1) -> 2 H+ + phosphate + 1-phosphatidyl-1D-myo-inositol (1-16:1, 2-16:1) in the cytoplasm. PI 4-P phosphatase (1-16:1, 2-16:1), cytoplasm, encoded by INP52 or INP53. model.S(601,1827) curated (PR #222)
- H2O + 1-phosphatidyl-1D-myo-inositol 4,5-bisphosphate (1-18:0, 2-16:1) -> 2 H+ + phosphate + 1-phosphatidyl-1D-myo-inositol 4-phosphate (1-18:0, 2-16:1) in the cytoplasm. PI 4,5-P2 phosphatase (1-18:0, 2-16:1), cytoplasm, encoded by INP51 or INP52 or INP53. model.S(601,1876) curated (PR #222)
- H2O + 1-phosphatidyl-1D-myo-inositol 4-phosphate (1-18:0, 2-16:1) -> 2 H+ + phosphate + 1-phosphatidyl-1D-myo-inositol (1-18:0, 2-16:1) in the cytoplasm. PI 4-P phosphatase (1-18:0, 2-16:1), cytoplasm, encoded by INP52 or INP53. model.S(601,1828) curated (PR #222)
- H2O + 1-phosphatidyl-1D-myo-inositol 4,5-bisphosphate (1-18:1, 2-16:1) -> 2 H+ + phosphate + 1-phosphatidyl-1D-myo-inositol 4-phosphate (1-18:1, 2-16:1) in the cytoplasm. PI 4,5-P2 phosphatase (1-18:1, 2-16:1), cytoplasm, encoded by INP51 or INP52 or INP53. model.S(601,1877) curated (PR #222)
- H2O + 1-phosphatidyl-1D-myo-inositol 4-phosphate (1-18:1, 2-16:1) -> 2 H+ + phosphate + 1-phosphatidyl-1D-myo-inositol (1-18:1, 2-16:1) in the cytoplasm. PI 4-P phosphatase (1-18:1, 2-16:1), cytoplasm, encoded by INP52 or INP53. model.S(601,1829) curated (PR #222)
- H2O + 1-phosphatidyl-1D-myo-inositol 4,5-bisphosphate (1-16:0, 2-18:1) -> 2 H+ + phosphate + 1-phosphatidyl-1D-myo-inositol 4-phosphate (1-16:0, 2-18:1) in the cytoplasm. PI 4,5-P2 phosphatase (1-16:0, 2-18:1), cytoplasm, encoded by INP51 or INP52 or INP53. model.S(601,1878) curated (PR #222)
- H2O + 1-phosphatidyl-1D-myo-inositol 4-phosphate (1-16:0, 2-18:1) -> 2 H+ + phosphate + 1-phosphatidyl-1D-myo-inositol (1-16:0, 2-18:1) in the cytoplasm. PI 4-P phosphatase (1-16:0, 2-18:1), cytoplasm, encoded by INP52 or INP53. model.S(601,1830) curated (PR #222)
- H2O + 1-phosphatidyl-1D-myo-inositol 4,5-bisphosphate (1-16:1, 2-18:1) -> 2 H+ + phosphate + 1-phosphatidyl-1D-myo-inositol 4-phosphate (1-16:1, 2-18:1) in the cytoplasm. PI 4,5-P2 phosphatase (1-16:1, 2-18:1), cytoplasm, encoded by INP51 or INP52 or INP53. model.S(601,1879) curated (PR #222)
- H2O + 1-phosphatidyl-1D-myo-inositol 4-phosphate (1-16:1, 2-18:1) -> 2 H+ + phosphate + 1-phosphatidyl-1D-myo-inositol (1-16:1, 2-18:1) in the cytoplasm. PI 4-P phosphatase (1-16:1, 2-18:1), cytoplasm, encoded by INP52 or INP53. model.S(601,1831) curated (PR #222)
- H2O + 1-phosphatidyl-1D-myo-inositol 4,5-bisphosphate (1-18:0, 2-18:1) -> 2 H+ + phosphate + 1-phosphatidyl-1D-myo-inositol 4-phosphate (1-18:0, 2-18:1) in the cytoplasm. PI 4,5-P2 phosphatase (1-18:0, 2-18:1), cytoplasm, encoded by INP51 or INP52 or INP53. model.S(601,1880) curated (PR #222)
- H2O + 1-phosphatidyl-1D-myo-inositol 4-phosphate (1-18:0, 2-18:1) -> 2 H+ + phosphate + 1-phosphatidyl-1D-myo-inositol (1-18:0, 2-18:1) in the cytoplasm. PI 4-P phosphatase (1-18:0, 2-18:1), cytoplasm, encoded by INP52 or INP53. model.S(601,1832) curated (PR #222)
- H2O + 1-phosphatidyl-1D-myo-inositol 4,5-bisphosphate (1-18:1, 2-18:1) -> 2 H+ + phosphate + 1-phosphatidyl-1D-myo-inositol 4-phosphate (1-18:1, 2-18:1) in the cytoplasm. PI 4,5-P2 phosphatase (1-18:1, 2-18:1), cytoplasm, encoded by INP51 or INP52 or INP53. model.S(601,1881) curated (PR #222)
- H2O + 1-phosphatidyl-1D-myo-inositol 4-phosphate (1-18:1, 2-18:1) -> 2 H+ + phosphate + 1-phosphatidyl-1D-myo-inositol (1-18:1, 2-18:1) in the cytoplasm. PI 4-P phosphatase (1-18:1, 2-18:1), cytoplasm, encoded by INP52 or INP53. model.S(601,1833) curated (PR #222)
- H2O + 1-phosphatidyl-1D-myo-inositol 4,5-bisphosphate (1-16:0, 2-16:1) -> 2 H+ + phosphate + 1-phosphatidyl-1D-myo-inositol 4-phosphate (1-16:0, 2-16:1) in the cytoplasm. PI 4,5-P2 phosphatase (1-16:0, 2-16:1), ER membrane, encoded by INP54. model.S(1281,1882) curated (PR #222)
- H2O + 1-phosphatidyl-1D-myo-inositol 4-phosphate (1-16:0, 2-16:1) -> 2 H+ + phosphate + 1-phosphatidyl-1D-myo-inositol (1-16:0, 2-16:1) in the cytoplasm. PI 4-P phosphatase (1-16:0, 2-16:1), ER membrane, encoded by SAC1. model.S(1281,1834) curated (PR #222)
- H2O + 1-phosphatidyl-1D-myo-inositol 4,5-bisphosphate (1-16:1, 2-16:1) -> 2 H+ + phosphate + 1-phosphatidyl-1D-myo-inositol 4-phosphate (1-16:1, 2-16:1) in the cytoplasm. PI 4,5-P2 phosphatase (1-16:1, 2-16:1), ER membrane, encoded by INP54. model.S(1281,1883) curated (PR #222)
- H2O + 1-phosphatidyl-1D-myo-inositol 4-phosphate (1-16:1, 2-16:1) -> 2 H+ + phosphate + 1-phosphatidyl-1D-myo-inositol (1-16:1, 2-16:1) in the cytoplasm. PI 4-P phosphatase (1-16:1, 2-16:1), ER membrane, encoded by SAC1. model.S(1281,1835) curated (PR #222)
- H2O + 1-phosphatidyl-1D-myo-inositol 4,5-bisphosphate (1-18:0, 2-16:1) -> 2 H+ + phosphate + 1-phosphatidyl-1D-myo-inositol 4-phosphate (1-18:0, 2-16:1) in the cytoplasm. PI 4,5-P2 phosphatase (1-18:0, 2-16:1), ER membrane, encoded by INP54. model.S(1281,1884) curated (PR #222)
- H2O + 1-phosphatidyl-1D-myo-inositol 4-phosphate (1-18:0, 2-16:1) -> 2 H+ + phosphate + 1-phosphatidyl-1D-myo-inositol (1-18:0, 2-16:1) in the cytoplasm. PI 4-P phosphatase (1-18:0, 2-16:1), ER membrane, encoded by SAC1. model.S(1281,1836) curated (PR #222)
- H2O + 1-phosphatidyl-1D-myo-inositol 4,5-bisphosphate (1-18:1, 2-16:1) -> 2 H+ + phosphate + 1-phosphatidyl-1D-myo-inositol 4-phosphate (1-18:1, 2-16:1) in the cytoplasm. PI 4,5-P2 phosphatase (1-18:1, 2-16:1), ER membrane, encoded by INP54. model.S(1281,1885) curated (PR #222)
- H2O + 1-phosphatidyl-1D-myo-inositol 4-phosphate (1-18:1, 2-16:1) -> 2 H+ + phosphate + 1-phosphatidyl-1D-myo-inositol (1-18:1, 2-16:1) in the cytoplasm. PI 4-P phosphatase (1-18:1, 2-16:1), ER membrane, encoded by SAC1. model.S(1281,1837) curated (PR #222)
- H2O + 1-phosphatidyl-1D-myo-inositol 4,5-bisphosphate (1-16:0, 2-18:1) -> 2 H+ + phosphate + 1-phosphatidyl-1D-myo-inositol 4-phosphate (1-16:0, 2-18:1) in the cytoplasm. PI 4,5-P2 phosphatase (1-16:0, 2-18:1), ER membrane, encoded by INP54. model.S(1281,1886) curated (PR #222)
- H2O + 1-phosphatidyl-1D-myo-inositol 4-phosphate (1-16:0, 2-18:1) -> 2 H+ + phosphate + 1-phosphatidyl-1D-myo-inositol (1-16:0, 2-18:1) in the cytoplasm. PI 4-P phosphatase (1-16:0, 2-18:1), ER membrane, encoded by SAC1. model.S(1281,1838) curated (PR #222)
- H2O + 1-phosphatidyl-1D-myo-inositol 4,5-bisphosphate (1-16:1, 2-18:1) -> 2 H+ + phosphate + 1-phosphatidyl-1D-myo-inositol 4-phosphate (1-16:1, 2-18:1) in the cytoplasm. PI 4,5-P2 phosphatase (1-16:1, 2-18:1), ER membrane, encoded by INP54. model.S(1281,1887) curated (PR #222)
- H2O + 1-phosphatidyl-1D-myo-inositol 4-phosphate (1-16:1, 2-18:1) -> 2 H+ + phosphate + 1-phosphatidyl-1D-myo-inositol (1-16:1, 2-18:1) in the cytoplasm. PI 4-P phosphatase (1-16:1, 2-18:1), ER membrane, encoded by SAC1. model.S(1281,1839) curated (PR #222)
- H2O + 1-phosphatidyl-1D-myo-inositol 4,5-bisphosphate (1-18:0, 2-18:1) -> 2 H+ + phosphate + 1-phosphatidyl-1D-myo-inositol 4-phosphate (1-18:0, 2-18:1) in the cytoplasm. PI 4,5-P2 phosphatase (1-18:0, 2-18:1), ER membrane, encoded by INP54. model.S(1281,1888) curated (PR #222)
- H2O + 1-phosphatidyl-1D-myo-inositol 4-phosphate (1-18:0, 2-18:1) -> 2 H+ + phosphate + 1-phosphatidyl-1D-myo-inositol (1-18:0, 2-18:1) in the cytoplasm. PI 4-P phosphatase (1-18:0, 2-18:1), ER membrane, encoded by SAC1. model.S(1281,1840) curated (PR #222)
- H2O + 1-phosphatidyl-1D-myo-inositol 4,5-bisphosphate (1-18:1, 2-18:1) -> 2 H+ + phosphate + 1-phosphatidyl-1D-myo-inositol 4-phosphate (1-18:1, 2-18:1) in the cytoplasm. PI 4,5-P2 phosphatase (1-18:1, 2-18:1), ER membrane, encoded by INP54. model.S(1281,1889) curated (PR #222)
- H2O + 1-phosphatidyl-1D-myo-inositol 4-phosphate (1-18:1, 2-18:1) -> 2 H+ + phosphate + 1-phosphatidyl-1D-myo-inositol (1-18:1, 2-18:1) in the cytoplasm. PI 4-P phosphatase (1-18:1, 2-18:1), ER membrane, encoded by SAC1. model.S(1281,1841) curated (PR #222)
- H+ + ATP + 1-phosphatidyl-1D-myo-inositol 4-phosphate (1-16:0, 2-16:1) -> ADP + 1-phosphatidyl-1D-myo-inositol 4,5-bisphosphate (1-16:0, 2-16:1) in the cytoplasm. PI 4-P 5-kinase (1-16:0, 2-16:1), cell envelope, encoded by MSS4. model.S(600,1552) curated (PR #222)
- 1-phosphatidyl-1D-myo-inositol 4,5-bisphosphate (1-16:0, 2-16:1) + H2O -> 2 H+ + 1-phosphatidyl-1D-myo-inositol 4-phosphate (1-16:0, 2-16:1) + phosphate in the cytoplasm. PI 4,5-P2 phosphatase (1-16:0, 2-16:1), cell envelope, encoded by INP51 or INP52 or INP53. model.S(600,1866) curated (PR #222)
- 1-phosphatidyl-1D-myo-inositol 4-phosphate (1-16:0, 2-16:1) + H2O -> 2 H+ + 1-phosphatidyl-1D-myo-inositol (1-16:0, 2-16:1) + phosphate in the cytoplasm. PI 4-P phosphatase (1-16:0, 2-16:1), cell envelope, encoded by INP52 or INP53. model.S(600,1818) curated (PR #222)
- H+ + ATP + 1-phosphatidyl-1D-myo-inositol 4-phosphate (1-16:1, 2-16:1) -> ADP + 1-phosphatidyl-1D-myo-inositol 4,5-bisphosphate (1-16:1, 2-16:1) in the cytoplasm. PI 4-P 5-kinase (1-16:1, 2-16:1), cell envelope, encoded by MSS4. model.S(600,1553) curated (PR #222)
- 1-phosphatidyl-1D-myo-inositol 4,5-bisphosphate (1-16:1, 2-16:1) + H2O -> 2 H+ + 1-phosphatidyl-1D-myo-inositol 4-phosphate (1-16:1, 2-16:1) + phosphate in the cytoplasm. PI 4,5-P2 phosphatase (1-16:1, 2-16:1), cell envelope, encoded by INP51 or INP52 or INP53. model.S(600,1867) curated (PR #222)
- 1-phosphatidyl-1D-myo-inositol 4-phosphate (1-16:1, 2-16:1) + H2O -> 2 H+ + 1-phosphatidyl-1D-myo-inositol (1-16:1, 2-16:1) + phosphate in the cytoplasm. PI 4-P phosphatase (1-16:1, 2-16:1), cell envelope, encoded by INP52 or INP53. model.S(600,1819) curated (PR #222)
- H+ + ATP + 1-phosphatidyl-1D-myo-inositol 4-phosphate (1-18:0, 2-16:1) -> ADP + 1-phosphatidyl-1D-myo-inositol 4,5-bisphosphate (1-18:0, 2-16:1) in the cytoplasm. PI 4-P 5-kinase (1-18:0, 2-16:1), cell envelope, encoded by MSS4. model.S(600,1554) curated (PR #222)
- 1-phosphatidyl-1D-myo-inositol 4,5-bisphosphate (1-18:0, 2-16:1) + H2O -> 2 H+ + 1-phosphatidyl-1D-myo-inositol 4-phosphate (1-18:0, 2-16:1) + phosphate in the cytoplasm. PI 4,5-P2 phosphatase (1-18:0, 2-16:1), cell envelope, encoded by INP51 or INP52 or INP53. model.S(600,1868) curated (PR #222)
- 1-phosphatidyl-1D-myo-inositol 4-phosphate (1-18:0, 2-16:1) + H2O -> 2 H+ + 1-phosphatidyl-1D-myo-inositol (1-18:0, 2-16:1) + phosphate in the cytoplasm. PI 4-P phosphatase (1-18:0, 2-16:1), cell envelope, encoded by INP52 or INP53. model.S(600,1820) curated (PR #222)
- H+ + ATP + 1-phosphatidyl-1D-myo-inositol 4-phosphate (1-18:1, 2-16:1) -> ADP + 1-phosphatidyl-1D-myo-inositol 4,5-bisphosphate (1-18:1, 2-16:1) in the cytoplasm. PI 4-P 5-kinase (1-18:1, 2-16:1), cell envelope, encoded by MSS4. model.S(600,1555) curated (PR #222)
- 1-phosphatidyl-1D-myo-inositol 4,5-bisphosphate (1-18:1, 2-16:1) + H2O -> 2 H+ + 1-phosphatidyl-1D-myo-inositol 4-phosphate (1-18:1, 2-16:1) + phosphate in the cytoplasm. PI 4,5-P2 phosphatase (1-18:1, 2-16:1), cell envelope, encoded by INP51 or INP52 or INP53. model.S(600,1869) curated (PR #222)
- 1-phosphatidyl-1D-myo-inositol 4-phosphate (1-18:1, 2-16:1) + H2O -> 2 H+ + 1-phosphatidyl-1D-myo-inositol (1-18:1, 2-16:1) + phosphate in the cytoplasm. PI 4-P phosphatase (1-18:1, 2-16:1), cell envelope, encoded by INP52 or INP53. model.S(600,1821) curated (PR #222)
- H+ + ATP + 1-phosphatidyl-1D-myo-inositol 4-phosphate (1-16:0, 2-18:1) -> ADP + 1-phosphatidyl-1D-myo-inositol 4,5-bisphosphate (1-16:0, 2-18:1) in the cytoplasm. PI 4-P 5-kinase (1-16:0, 2-18:1), cell envelope, encoded by MSS4. model.S(600,1556) curated (PR #222)
- 1-phosphatidyl-1D-myo-inositol 4,5-bisphosphate (1-16:0, 2-18:1) + H2O -> 2 H+ + 1-phosphatidyl-1D-myo-inositol 4-phosphate (1-16:0, 2-18:1) + phosphate in the cytoplasm. PI 4,5-P2 phosphatase (1-16:0, 2-18:1), cell envelope, encoded by INP51 or INP52 or INP53. model.S(600,1870) curated (PR #222)
- 1-phosphatidyl-1D-myo-inositol 4-phosphate (1-16:0, 2-18:1) + H2O -> 2 H+ + 1-phosphatidyl-1D-myo-inositol (1-16:0, 2-18:1) + phosphate in the cytoplasm. PI 4-P phosphatase (1-16:0, 2-18:1), cell envelope, encoded by INP52 or INP53. model.S(600,1822) curated (PR #222)
- H+ + ATP + 1-phosphatidyl-1D-myo-inositol 4-phosphate (1-16:1, 2-18:1) -> ADP + 1-phosphatidyl-1D-myo-inositol 4,5-bisphosphate (1-16:1, 2-18:1) in the cytoplasm. PI 4-P 5-kinase (1-16:1, 2-18:1), cell envelope, encoded by MSS4. model.S(600,1557) curated (PR #222)
- 1-phosphatidyl-1D-myo-inositol 4,5-bisphosphate (1-16:1, 2-18:1) + H2O -> 2 H+ + 1-phosphatidyl-1D-myo-inositol 4-phosphate (1-16:1, 2-18:1) + phosphate in the cytoplasm. PI 4,5-P2 phosphatase (1-16:1, 2-18:1), cell envelope, encoded by INP51 or INP52 or INP53. model.S(600,1871) curated (PR #222)
- 1-phosphatidyl-1D-myo-inositol 4-phosphate (1-16:1, 2-18:1) + H2O -> 2 H+ + 1-phosphatidyl-1D-myo-inositol (1-16:1, 2-18:1) + phosphate in the cytoplasm. PI 4-P phosphatase (1-16:1, 2-18:1), cell envelope, encoded by INP52 or INP53. model.S(600,1823) curated (PR #222)
- H+ + ATP + 1-phosphatidyl-1D-myo-inositol 4-phosphate (1-18:0, 2-18:1) -> ADP + 1-phosphatidyl-1D-myo-inositol 4,5-bisphosphate (1-18:0, 2-18:1) in the cytoplasm. PI 4-P 5-kinase (1-18:0, 2-18:1), cell envelope, encoded by MSS4. model.S(600,1558) curated (PR #222)
- 1-phosphatidyl-1D-myo-inositol 4,5-bisphosphate (1-18:0, 2-18:1) + H2O -> 2 H+ + 1-phosphatidyl-1D-myo-inositol 4-phosphate (1-18:0, 2-18:1) + phosphate in the cytoplasm. PI 4,5-P2 phosphatase (1-18:0, 2-18:1), cell envelope, encoded by INP51 or INP52 or INP53. model.S(600,1872) curated (PR #222)
- 1-phosphatidyl-1D-myo-inositol 4-phosphate (1-18:0, 2-18:1) + H2O -> 2 H+ + 1-phosphatidyl-1D-myo-inositol (1-18:0, 2-18:1) + phosphate in the cytoplasm. PI 4-P phosphatase (1-18:0, 2-18:1), cell envelope, encoded by INP52 or INP53. model.S(600,1824) curated (PR #222)
- H+ + ATP + 1-phosphatidyl-1D-myo-inositol 4-phosphate (1-18:1, 2-18:1) -> ADP + 1-phosphatidyl-1D-myo-inositol 4,5-bisphosphate (1-18:1, 2-18:1) in the cytoplasm. PI 4-P 5-kinase (1-18:1, 2-18:1), cell envelope, encoded by MSS4. model.S(600,1559) curated (PR #222)
- 1-phosphatidyl-1D-myo-inositol 4,5-bisphosphate (1-18:1, 2-18:1) + H2O -> 2 H+ + 1-phosphatidyl-1D-myo-inositol 4-phosphate (1-18:1, 2-18:1) + phosphate in the cytoplasm. PI 4,5-P2 phosphatase (1-18:1, 2-18:1), cell envelope, encoded by INP51 or INP52 or INP53. model.S(600,1873) curated (PR #222)
- 1-phosphatidyl-1D-myo-inositol 4-phosphate (1-18:1, 2-18:1) + H2O -> 2 H+ + 1-phosphatidyl-1D-myo-inositol (1-18:1, 2-18:1) + phosphate in the cytoplasm. PI 4-P phosphatase (1-18:1, 2-18:1), cell envelope, encoded by INP52 or INP53. model.S(600,1825) curated (PR #222)